Biosynthesis of various antibiotics - Staphylococcus aureus subsp. aureus SA268 (CA-MRSA)
KEGG pathway saug00998
Organism: Staphylococcus aureus subsp. aureus SA268 (CA-MRSA) (Prokaryotes > Bacteria > Bacilli > Staphylococcus)
Genes are placed on KEGG's reference pathway by orthology. The organism may not use every step.
Class: Metabolism > Biosynthesis of other secondary metabolites

[Reactions]
Anthraniloyl-CoA => 2-Methylquinolin-4-ol. Anthraniloyl-CoA + 2 Malonyl-CoA <=> 2-Methylquinolin-4-ol + 3 CO2 + 3 CoA (R12049, EC 2.3.1.-). Catalysed by acyl carrier protein: acpP (SA268_1124).
O-Phospho-L-serine => N-[(2S)-2-Amino-2-carboxyethyl]-L-glutamate. O-Phospho-L-serine + L-Glutamate <=> N-[(2S)-2-Amino-2-carboxyethyl]-L-glutamate + Orthophosphate (R11705, EC 2.5.1.140). Catalysed by N-(2-amino-2-carboxyethyl)-L-glutamate synthase: sbnA (SA268_0095).
N-[(2S)-2-Amino-2-carboxyethyl]-L-glutamate => L-2,3-Diaminopropanoate. N-[(2S)-2-Amino-2-carboxyethyl]-L-glutamate + NAD+ + H2O <=> 2-Oxoglutarate + L-2,3-Diaminopropanoate + NADH + H+ (R11655, EC 1.5.1.51). Catalysed by N-[(2S)-2-amino-2-carboxyethyl]-L-glutamate dehydrogenase: sbnB (SA268_0096).
